A KEGG organism pathway
Organism: Geobacillus sp. GHH01 (Prokaryotes > Bacteria > Bacilli > Geobacillus)
Genes are placed on KEGG's reference pathway by orthology. The organism may not use every step.

Reaction sequence 1
Step 1: Palmitoyl-CoA => trans-Hexadec-2-enoyl-CoA. Palmitoyl-CoA + FAD <=> trans-Hexadec-2-enoyl-CoA + FADH2 (R01279, EC 1.3.8.7). Catalysed by acyl-CoA dehydrogenase: bbsG (GHH_c09690), mmgC2 (GHH_c12400), GHH_c13890, mmgC3 (GHH_c16700), GHH_c28570.
Step 2: trans-Hexadec-2-enoyl-CoA <=> (S)-3-Hydroxyhexadecanoyl-CoA. (S)-3-Hydroxyhexadecanoyl-CoA <=> trans-Hexadec-2-enoyl-CoA + H2O (R04738, EC 4.2.1.17). Catalysed by enoyl-CoA hydratase: GHH_c20820; enoyl-CoA hydratase: fadB (GHH_c27700).
Step 3: (S)-3-Hydroxyhexadecanoyl-CoA <=> 3-Oxopalmitoyl-CoA. (S)-3-Hydroxyhexadecanoyl-CoA + NAD+ <=> 3-Oxopalmitoyl-CoA + NADH + H+ (R04737, EC 1.1.1.35). Catalysed by 3-hydroxyacyl-CoA dehydrogenase: fadN (GHH_c30830).
Step 4: 3-Oxopalmitoyl-CoA <=> Tetradecanoyl-CoA + Acetyl-CoA. Tetradecanoyl-CoA + Acetyl-CoA <=> CoA + 3-Oxopalmitoyl-CoA (R03991, EC 2.3.1.16). Catalysed by acetyl-CoA acyltransferase: fadA1 (GHH_c12440), fadA2 (GHH_c28540), fadA (GHH_c30820).
Step 5: Tetradecanoyl-CoA => trans-Tetradec-2-enoyl-CoA. Tetradecanoyl-CoA + FAD <=> trans-Tetradec-2-enoyl-CoA + FADH2 (R03990, EC 1.3.8.7). Catalysed by acyl-CoA dehydrogenase: bbsG, mmgC2, GHH_c13890, mmgC3, GHH_c28570.
Step 6: trans-Tetradec-2-enoyl-CoA <=> (S)-3-Hydroxytetradecanoyl-CoA. (S)-3-Hydroxytetradecanoyl-CoA <=> trans-Tetradec-2-enoyl-CoA + H2O (R04740, EC 4.2.1.17). Catalysed by enoyl-CoA hydratase: GHH_c20820; enoyl-CoA hydratase: fadB.
Step 7: (S)-3-Hydroxytetradecanoyl-CoA <=> 3-Oxotetradecanoyl-CoA. (S)-3-Hydroxytetradecanoyl-CoA + NAD+ <=> 3-Oxotetradecanoyl-CoA + NADH (R04739, EC 1.1.1.35). Catalysed by 3-hydroxyacyl-CoA dehydrogenase: fadN.
Step 8: 3-Oxotetradecanoyl-CoA <=> Lauroyl-CoA + Acetyl-CoA. Lauroyl-CoA + Acetyl-CoA <=> CoA + 3-Oxotetradecanoyl-CoA (R03858, EC 2.3.1.16). Catalysed by acetyl-CoA acyltransferase: fadA1, fadA2, fadA.
Step 9: Lauroyl-CoA => 2-trans-Dodecenoyl-CoA. Lauroyl-CoA + FAD <=> 2-trans-Dodecenoyl-CoA + FADH2 (R03857, EC 1.3.8.7). Catalysed by acyl-CoA dehydrogenase: bbsG, mmgC2, GHH_c13890, mmgC3, GHH_c28570.
Step 10: 2-trans-Dodecenoyl-CoA <=> (S)-3-Hydroxydodecanoyl-CoA. (S)-3-Hydroxydodecanoyl-CoA <=> 2-trans-Dodecenoyl-CoA + H2O (R04170, EC 4.2.1.17). Catalysed by enoyl-CoA hydratase: GHH_c20820; enoyl-CoA hydratase: fadB.
Step 11: (S)-3-Hydroxydodecanoyl-CoA <=> 3-Oxododecanoyl-CoA. (S)-3-Hydroxydodecanoyl-CoA + NAD+ <=> 3-Oxododecanoyl-CoA + NADH + H+ (R04741, EC 1.1.1.35). Catalysed by 3-hydroxyacyl-CoA dehydrogenase: fadN.
Step 12: 3-Oxododecanoyl-CoA <=> Decanoyl-CoA + Acetyl-CoA. Decanoyl-CoA + Acetyl-CoA <=> CoA + 3-Oxododecanoyl-CoA (R04742, EC 2.3.1.16). Catalysed by acetyl-CoA acyltransferase: fadA1, fadA2, fadA.
Step 13: Decanoyl-CoA => trans-Dec-2-enoyl-CoA. Decanoyl-CoA + FAD <=> trans-Dec-2-enoyl-CoA + FADH2 (R04754, EC 1.3.8.7). Catalysed by acyl-CoA dehydrogenase: bbsG, mmgC2, GHH_c13890, mmgC3, GHH_c28570.
Step 14: trans-Dec-2-enoyl-CoA <=> (S)-Hydroxydecanoyl-CoA. (S)-Hydroxydecanoyl-CoA <=> trans-Dec-2-enoyl-CoA + H2O (R04744, EC 4.2.1.17). Catalysed by enoyl-CoA hydratase: GHH_c20820; enoyl-CoA hydratase: fadB.
Step 15: (S)-Hydroxydecanoyl-CoA <=> 3-Oxodecanoyl-CoA. (S)-Hydroxydecanoyl-CoA + NAD+ <=> 3-Oxodecanoyl-CoA + NADH + H+ (R04743, EC 1.1.1.35). Catalysed by 3-hydroxyacyl-CoA dehydrogenase: fadN.
Step 16: 3-Oxodecanoyl-CoA <=> Octanoyl-CoA + Acetyl-CoA. Octanoyl-CoA + Acetyl-CoA <=> CoA + 3-Oxodecanoyl-CoA (R03778, EC 2.3.1.16). Catalysed by acetyl-CoA acyltransferase: fadA1, fadA2, fadA.
Step 17: Octanoyl-CoA => trans-Oct-2-enoyl-CoA. Octanoyl-CoA + FAD <=> trans-Oct-2-enoyl-CoA + FADH2 (R03777, EC 1.3.8.7). Catalysed by acyl-CoA dehydrogenase: bbsG, mmgC2, GHH_c13890, mmgC3, GHH_c28570.
Step 18: trans-Oct-2-enoyl-CoA <=> (S)-3-Hydroxyoctanoyl-CoA. (S)-3-Hydroxyoctanoyl-CoA <=> trans-Oct-2-enoyl-CoA + H2O (R04746, EC 4.2.1.17). Catalysed by enoyl-CoA hydratase: GHH_c20820; enoyl-CoA hydratase: fadB.
Step 19: (S)-3-Hydroxyoctanoyl-CoA <=> 3-Oxooctanoyl-CoA. (S)-3-Hydroxyoctanoyl-CoA + NAD+ <=> 3-Oxooctanoyl-CoA + NADH + H+ (R04745, EC 1.1.1.35). Catalysed by 3-hydroxyacyl-CoA dehydrogenase: fadN.
Step 20: 3-Oxooctanoyl-CoA <=> Hexanoyl-CoA + Acetyl-CoA. Hexanoyl-CoA + Acetyl-CoA <=> CoA + 3-Oxooctanoyl-CoA (R04747, EC 2.3.1.16). Catalysed by acetyl-CoA acyltransferase: fadA1, fadA2, fadA.
Step 21: Hexanoyl-CoA => trans-Hex-2-enoyl-CoA. Hexanoyl-CoA + FAD <=> trans-Hex-2-enoyl-CoA + FADH2 (R04751, EC 1.3.8.1, 1.3.8.7). Catalysed by butyryl-CoA dehydrogenase: acdA (GHH_c34890); acyl-CoA dehydrogenase: bbsG, mmgC2, GHH_c13890, mmgC3, GHH_c28570.
Step 22: trans-Hex-2-enoyl-CoA <=> (S)-Hydroxyhexanoyl-CoA. (S)-Hydroxyhexanoyl-CoA <=> trans-Hex-2-enoyl-CoA + H2O (R04749, EC 4.2.1.17). Catalysed by enoyl-CoA hydratase: GHH_c20820.
Step 23: (S)-Hydroxyhexanoyl-CoA <=> 3-Oxohexanoyl-CoA. (S)-Hydroxyhexanoyl-CoA + NAD+ <=> 3-Oxohexanoyl-CoA + NADH + H+ (R04748, EC 1.1.1.35). Catalysed by 3-hydroxyacyl-CoA dehydrogenase: fadN.
Step 24: 3-Oxohexanoyl-CoA <=> Butanoyl-CoA + Acetyl-CoA. Acetyl-CoA + Butanoyl-CoA <=> CoA + 3-Oxohexanoyl-CoA (R01177, EC 2.3.1.16, 2.3.1.9). Catalysed by acetyl-CoA C-acetyltransferase: thlA2 (GHH_c16740), thlA3 (GHH_c20420), mmgA (GHH_c34920); acetyl-CoA acyltransferase: fadA1, fadA2, fadA.
Step 25: Butanoyl-CoA => Crotonoyl-CoA. Butanoyl-CoA + FAD <=> FADH2 + Crotonoyl-CoA (R01175, EC 1.3.8.1, 1.3.8.7). Catalysed by butyryl-CoA dehydrogenase: acdA; acyl-CoA dehydrogenase: bbsG, mmgC2, GHH_c13890, mmgC3, GHH_c28570.
Step 26: Crotonoyl-CoA <=> (S)-3-Hydroxybutanoyl-CoA. (S)-3-Hydroxybutanoyl-CoA <=> Crotonoyl-CoA + H2O (R03026, EC 4.2.1.17). Catalysed by enoyl-CoA hydratase: GHH_c20820; enoyl-CoA hydratase: fadB.
Step 27: (S)-3-Hydroxybutanoyl-CoA <=> Acetoacetyl-CoA. (S)-3-Hydroxybutanoyl-CoA + NAD+ <=> Acetoacetyl-CoA + NADH + H+ (R01975, EC 1.1.1.35). Catalysed by 3-hydroxyacyl-CoA dehydrogenase: fadN.
Step 28: Acetoacetyl-CoA <=> Acetyl-CoA. 2 Acetyl-CoA <=> CoA + Acetoacetyl-CoA (R00238, EC 2.3.1.16, 2.3.1.9). Catalysed by acetyl-CoA C-acetyltransferase: thlA2, thlA3, mmgA; acetyl-CoA acyltransferase: fadA1, fadA2, fadA.

Further reactions
* Hexadecanoic acid <=> Palmitoyl-CoA. ATP + Hexadecanoic acid + CoA <=> AMP + Palmitoyl-CoA + Diphosphate (R01280, EC 6.2.1.3). Catalysed by long-chain-fatty-acid---CoA ligase: lcfB1 (GHH_c06190), lcfA1 (GHH_c09710), lcfA3 (GHH_c22200), lcfA4 (GHH_c27720), lcfA5 (GHH_c28590).
* Primary alcohol <=> Aldehyde. Primary alcohol + NAD+ <=> Aldehyde + NADH + H+ (R00623, EC 1.1.1.1). Catalysed by S-(hydroxymethyl)glutathione dehydrogenase / alcohol dehydrogenase: GHH_c28510.
* Aldehyde <=> Fatty acid. Aldehyde + NAD+ + H2O <=> Fatty acid + NADH + H+ (R00631, EC 1.2.1.3). Catalysed by aldehyde dehydrogenase (NAD+): aldY (GHH_c14930), gbsA2 (GHH_c20800).

This pathway is Fatty acid degradation - Geobacillus sp. GHH01.
KEGG pathway ggh00071
Class: Metabolism > Lipid metabolism

Modules complete in this genome
* beta-Oxidation, acyl-CoA synthesis (M00086)
* beta-Oxidation (M00087)
